One subsystem of Model Exported from COBRA Toolbox (emilpaulitz/PCM), a genome-scale metabolic model of an organism or community that the file does not name: 7 reactions and 11 genes.

1. AICAR transformylase, EC 2.1.2.3
   10-Formyltetrahydrofolate + 5-amino-1-(5-phospho-D-ribosyl)imidazole-4-carboxamide => 5,6,7,8-Tetrahydrofolate + 5-Formamidoimidazole-4-carboxamide ribotide  (chloroplast)
   Genes: LOC110898870 or lcl_NC_035445.2_prot_XP_022001419.1_2457

2. PRAM_GAR lygase, EC 6.3.4.13
   Adenosine 5-triphosphate + Glycine + 5-phospho-beta-D-ribosylaminium => Adenosine 5-diphosphate + Orthophosphate + H+, proton + 5-phosphoribosylglycineamide  (chloroplast)
   Genes: LOC110865304

3. MTHF_nfgar formyltransferase, EC 2.1.2.2
   10-Formyltetrahydrofolate + 5-phosphoribosylglycineamide => H+, proton + 5,6,7,8-Tetrahydrofolate + 5-phosphoribosyl-formylglycinamide  (chloroplast)
   Genes: LOC110895252

4. FGAM_L-glutamate amido-ligase, EC 6.3.5.3
   H2O, water + Adenosine 5-triphosphate + Glutamine + 5-phosphoribosyl-formylglycinamide => Adenosine 5-diphosphate + Orthophosphate + Glutamate + H+, proton + 5-phosphoribosyl-N-formyl glycineamidine  (chloroplast)

5. 2-Formamido-5-phospo-ribosyl acetamide cyclo-ligase, EC 6.3.3.1
   Adenosine 5-triphosphate + 5-phosphoribosyl-N-formyl glycineamidine => Adenosine 5-diphosphate + Orthophosphate + H+, proton + 5-Aminoimidazole ribonucleotide  (chloroplast)
   Genes: LOC110865163 or LOC110926122 or lcl_NC_035438.2_prot_XP_021970080.1_1467 or lcl_NC_035449.2_prot_XP_022025563.1_894

6. PIMCAR carboxy-lyase, EC 4.1.1.21
   CO2, carbon dioxide + 5-Aminoimidazole ribonucleotide => H+, proton + 5-amino-1-(5-phosphonato-D-ribosyl)imidazolium-4-carboxylate  (chloroplast)
   Genes: LOC110936856 or LOC110941521

7. SAICAR synthetase, EC 6.3.2.6
   Adenosine 5-triphosphate + Aspartate + 5-amino-1-(5-phosphonato-D-ribosyl)imidazolium-4-carboxylate => Adenosine 5-diphosphate + Orthophosphate + 2 H+, proton + (2S)-2-[5-amino-1-(5-O-phosphonato-beta-D-ribosyl)imidazole-4-carboxamido]succinate  (chloroplast)
   Genes: LOC110915565

Subsystem: IMP synthesis